2-Acyl-sn-glycero-3-phosphoethanolamine (N-C12:0) metabolism (SMP0700220)

Organism: Vibrio fluvialis PG41
Category: Metabolite Pathway / Metabolic
Propagated by homology from SMP0653513

Description
The metabolism of 1-Acyl-sn-glycero-3-phosphoethanolamine compounds represents a tightly coordinated sequence of biosynthetic and degradative processes that connect lipid metabolism with central carbon pathways such as glycolysis. The pathway typically begins with the formation of glycerol 3-phosphate, generated through the NADPH-dependent reduction of dihydroxyacetone phosphate (DHAP) by glycerol-3-phosphate dehydrogenase, linking the lipid pathway to glycolytic intermediates. This glycerol 3-phosphate then serves as a foundational scaffold for phospholipid biosynthesis. In the first acylation step, glycerol-3-phosphate acyltransferase transfers an acyl group from a corresponding acyl-CoA (such as lauroyl-, myristoyl-, or palmitoyl-CoA) to the sn-1 position, producing a lysophosphatidic acid (LysoPA) species. A second acyl chain, typically unsaturated, is added at the sn-2 position by 1-acylglycerol-3-phosphate O-acyltransferase, forming a fully acylated phosphatidic acid (PA). This PA is then activated by CDP-diglyceride synthetase using cytidine triphosphate (CTP) to yield CDP-diacylglycerol (CDP-DG), a key intermediate in the biosynthesis of phospholipids. Through the action of phosphatidylserine synthase, L-serine is incorporated to form phosphatidylserine (PS), which is subsequently decarboxylated by phosphatidylserine decarboxylase to produce phosphatidylethanolamine (PE). This PE can then undergo N-acylation of its ethanolamine headgroup, catalyzed by phospholipase A1, which transfers an additional acyl group (often saturated) from an acyl-CoA to form 1-Acyl-sn-glycero-3-phosphoethanolamine (N-acyl-PE). At this point, the N-acyl-PE molecule may function as a membrane-associated signaling or structural lipid. However, it can also be routed back into central metabolism. Glycerophosphoryl diester phosphodiesterase hydrolyzes the compound to yield 1-acyl-sn-glycerol 3-phosphate, ethanolamine, and a proton. The liberated ethanolamine is further catabolized by ethanolamine ammonia-lyase, which converts it into acetaldehyde and ammonia. Acetaldehyde is then oxidized by acetaldehyde dehydrogenase in the presence of NAD⁺ and Coenzyme A to form acetyl-CoA, a core metabolic intermediate that feeds directly into the TCA cycle or glycolysis via the acetyl-CoA.